D-Alanine metabolism in Holdemanella biformis (metagenomic species pangenome msp_0648)
Subsystem of Gut microbiome atlas model msp_0648, a genome-scale metabolic model of Holdemanella biformis (metagenomic species pangenome msp_0648). It holds 4 reactions.
The model file names no subsystems; reactions are grouped by the subsystem or pathway that their identifiers have in BiGG, VMH, KEGG or MetaCyc, so a group may be only a fragment of its pathway.

reaction | equation | compartment | EC | gene rule | PMID
rxn00283: L-Alanine racemase | L-Alanine ⇌ D-Alanine | cytosol | 5.1.1.1 | - | -
rxn00849: D-Alanine:2-oxoglutarate aminotransferase | 2-Oxoglutarate + D-Alanine ⇌ Pyruvate + D-Glutamate | cytosol | 2.6.1.21 | - | -
rxn00851: D-AlanineD-Alanine ligase (ADP-forming) | ATP + 2 D-Alanine → ADP + Phosphate + H+ + Ala-Ala | cytosol | 6.3.2.4 | - | -
rxn06227: D-Alanine:poly(ribitol phosphate) ligase (AMP-forming) | ATP + D-Alanine + (Ribitol phosphate)n ⇌ PPi + AMP + O-D-Alanyl-poly(ribitol phosphate) | cytosol | 6.1.1.13 | - | -